One subsystem of AGORA 1.03 Finegoldia magna ATCC 29328, a genome-scale metabolic model of Finegoldia magna ATCC 29328: 78 reactions and 2 genes.

reaction | equation | compartment | EC | gene rule | PMID
3-oxoacyl-[acyl-carrier-protein] reductase (n-C10:0) | 3-Oxodecanoyl-[acyl-carrier protein] + H+ + NADPH <=> (R)-3-Hydroxydecanoyl-[acyl-carrier protein] + NADP+ | cytosol | 1.1.1.100, 2.3.1.-, 2.3.1.85 | g.927.peg.421 | -
10-methyl-3-oxo-undecanoyl-ACPNADP+ oxidoreductase | 10-methyl-3-oxo-undecanoyl-ACP + H+ + NADPH <=> 10-methyl-3-hydroxy-undecanoyl-ACP + NADP+ | cytosol | - | g.927.peg.421 | -
3-oxoacyl-[acyl-carrier-protein] reductase (n-C12:0) | 3-Oxododecanoyl-[acyl-carrier protein] + H+ + NADPH <=> (R)-3-Hydroxydodecanoyl-[acyl-carrier protein] + NADP+ | cytosol | 1.1.1.100, 2.3.1.-, 2.3.1.85 | g.927.peg.421 | -
12-methyl-3-oxo-tridecanoyl-ACPNADP+ oxidoreductase | 12-methyl-3-oxo-tridecanoyl-ACP + H+ + NADPH <=> 12-methyl-3-hydroxy-tridecanoyl-ACP + NADP+ | cytosol | - | g.927.peg.421 | -
3-oxoacyl-[acyl-carrier-protein] reductase (n-C14:0) | 3-Oxotetradecanoyl-[acyl-carrier protein] + H+ + NADPH <=> (R)-3-Hydroxytetradecanoyl-[acyl-carrier protein] + NADP+ | cytosol | 1.1.1.100, 2.3.1.-, 2.3.1.85 | g.927.peg.421 | -
14-methyl-3-oxo-pentadecanoyl-ACPNADP+ oxidoreductase | 14-methyl-3-oxo-pentadecanoyl-ACP + H+ + NADPH <=> 14-methyl-3-hydroxy-pentadecanoyl-ACP + NADP+ | cytosol | - | g.927.peg.421 | -
3-oxoacyl-[acyl-carrier-protein] reductase (n-C16:0) | 3-Oxohexadecanoyl-[acyl-carrier protein] + H+ + NADPH <=> R-3-hydroxypalmitoyl-[acyl-carrier protein] + NADP+ | cytosol | 1.1.1.100, 2.3.1.-, 2.3.1.85 | g.927.peg.421 | -
3-oxoacyl-[acyl-carrier-protein] reductase (n-C18:0) | 3-Oxooctadecanoyl-[acyl-carrier protein] + H+ + NADPH <=> (R)-3-Hydroxyoctadecanoyl-[acyl-carrier protein] + NADP+ | cytosol | 1.1.1.100 | g.927.peg.421 | -
4-methyl-3-oxo-pentanoyl-ACPNADP+ oxidoreductase | 4-methyl-3-oxo-pentanoyl-ACP + H+ + NADPH <=> 4-methyl-3-hydroxy-pentanoyl-ACP + NADP+ | cytosol | - | g.927.peg.421 | -
3-oxoacyl-[acyl-carrier-protein] reductase (n-C6:0) | 3-Oxohexanoyl-[acyl-carrier protein] + H+ + NADPH <=> (R)-3-Hydroxyhexanoyl-[acyl-carrier protein] + NADP+ | cytosol | 1.1.1.100, 2.3.1.-, 2.3.1.85 | g.927.peg.421 | -
6-methyl-3-oxo-heptanoyl-ACPNADP+ oxidoreductase | 6-methyl-3-oxo-heptanoyl-ACP + H+ + NADPH <=> 6-methyl-3-hydroxy-heptanoyl-ACP + NADP+ | cytosol | - | g.927.peg.421 | -
3-oxoacyl-[acyl-carrier-protein] reductase (n-C8:0) | 3-Oxooctanoyl-[acyl-carrier protein] + H+ + NADPH <=> (R)-3-Hydroxyoctanoyl-[acyl-carrier protein] + NADP+ | cytosol | 1.1.1.100, 2.3.1.-, 2.3.1.85 | g.927.peg.421 | -
8-methyl-3-oxo-nonanoyl-ACPNADP+ oxidoreductase | 8-methyl-3-oxo-nonanoyl-ACP + H+ + NADPH <=> 8-methyl-3-hydroxy-nonanoyl-ACP + NADP+ | cytosol | - | g.927.peg.421 | -
enoyl-[acyl-carrier-protein] reductase (NADH) (n-C12:1) | H+ + NADH + trans-3-cis-5-dodecenoyl-[acyl-carrier protein] => cis-dodec-5-enoyl-[acyl-carrier protein] (n-C12:1) + NAD+ | cytosol | 1.3.1.9 | - | -
enoyl-[acyl-carrier-protein] reductase (NADH) (n-C16:1) | H+ + NADH + trans-3-cis-9-palmitoleoyl-[acyl-carrier protein] => cis-hexadec-9-enoyl-[acyl-carrier protein] (n-C16:1) + NAD+ | cytosol | 1.3.1.9 | - | -
enoyl-[acyl-carrier-protein] reductase (NADH) (n-C18:1) | H+ + NADH + trans-3-cis-11-vacceoyl-[acyl-carrier protein] => NAD+ + cis-octadec-11-enoyl-[acyl-carrier protein] (n-C18:1) | cytosol | 1.3.1.9 | - | -
3-hydroxyacyl-CoA ((R)-3-hydroxybutanoyl-CoA) | (R)-3-hydroxybutanoyl-CoA(4-) <=> crotonoyl-CoA(4-) + H2O | cytosol | - | - | -
3-hydroxyacyl-CoA dehydratase (3-hydroxybutanoyl-CoA) | (S)-3-hydroxybutanoyl-CoA(4-) <=> crotonoyl-CoA(4-) + H2O | cytosol | 4.2.1.150, 4.2.1.17, 4.2.1.55 | - | -
3-hydroxyacyl-CoA dehydrogenase (acetoacetyl-CoA) | Acetoacetyl-CoA + H+ + NADH <=> (S)-3-hydroxybutanoyl-CoA(4-) + NAD+ | cytosol | 1.1.1.35 | (unknown gene and g.927.peg.1758) or g.927.peg.1758 | -
3-hydroxyacyl-CoA dehydrogenase (3-oxohexanoyl-CoA) | 3-Oxohexanoyl-CoA + H+ + NADH <=> (S)-3-Hydroxyhexanoyl-CoA + NAD+ | cytosol | 1.1.1.211, 1.1.1.35 | (g.927.peg.1758 and unknown gene) or g.927.peg.1758 | -
3-hydroxyacyl-CoA dehydrogenase (3-oxooctanoyl-CoA) | 3-Oxooctanoyl-CoA + H+ + NADH <=> (S)-3-Hydroxyoctanoyl-CoA + NAD+ | cytosol | 1.1.1.211, 1.1.1.35 | (g.927.peg.1758 and unknown gene) or g.927.peg.1758 | -
3-hydroxyacyl-CoA dehydrogenase (3-oxodecanoyl-CoA) | 3-Oxodecanoyl-CoA + H+ + NADH <=> (S)-3-Hydroxydecanoyl-CoA + NAD+ | cytosol | 1.1.1.211, 1.1.1.35 | (g.927.peg.1758 and unknown gene) or g.927.peg.1758 | -
3-hydroxyacyl-CoA dehydrogenase (3-oxododecanoyl-CoA) | 3-Oxododecanoyl-CoA + H+ + NADH <=> (S)-3-Hydroxydodecanoyl-CoA + NAD+ | cytosol | 1.1.1.211, 1.1.1.35 | (g.927.peg.1758 and unknown gene) or g.927.peg.1758 | -
3-hydroxyacyl-CoA dehydrogenase (3-oxotetradecanoyl-CoA) | 3-Oxotetradecanoyl-CoA + H+ + NADH <=> (S)-3-Hydroxytetradecanoyl-CoA + NAD+ | cytosol | 1.1.1.211, 1.1.1.35 | (g.927.peg.1758 and unknown gene) or g.927.peg.1758 | -
3-hydroxyacyl-CoA dehydrogenase (3-oxohexadecanoyl-CoA) | 3-oxopalmitoyl-CoA(4-) + H+ + NADH <=> (S)-3-Hydroxyhexadecanoyl-CoA + NAD+ | cytosol | 1.1.1.211, 1.1.1.35 | (g.927.peg.1758 and unknown gene) or g.927.peg.1758 | -
3-hydroxyacyl-CoA dehydrogenase (2-Methylacetoacetyl-CoA) | (2S,3S)-3-hydroxy-2-methylbutanoyl-CoA(4-) + NAD+ <=> 2-methylacetoacetyl-CoA(4-) + H+ + NADH | cytosol | 1.1.1.178, 1.1.1.35 | (g.927.peg.1758 and unknown gene) or g.927.peg.1758 | -
3-hydroxyadipyl-CoA dehydrogenase (NADH) | (3S)-3-Hydroxyadipyl-CoA + NAD+ => H+ + NADH + 3-Oxoadipyl-CoA | cytosol | 1.1.1.157, 1.1.1.35 | (unknown gene and g.927.peg.1758) or g.927.peg.1758 | -
10-methyl-3-hydroxy-dodecanoyl-ACP hydro-lyase | 10-methyl-3-hydroxy-dodecanoyl-ACP => 10-methyl-trans-dodec-2-enoyl-ACP + H2O | cytosol | - | unknown gene | -
10mtddec2eACP[c][e]:nad[c]P+ oxidoreductase (A-specific) | 10-methyl-trans-dodec-2-enoyl-ACP + H+ + NADPH => 10-methyl-dodecanoyl-ACP + NADP+ | cytosol | - | unknown gene | -
10-methyl-dodecanoyl-ACPmalonyl-[acyl-carrier-protein] C-acyltransferase (decarboxylating) | 10-methyl-dodecanoyl-ACP + H+ + Malonyl-[acyl-carrier protein] => 12-methyl-3-oxo-tetra-decanoyl-ACP + acyl carrier protein + CO2 | cytosol | - | unknown gene | -
12-methyl-3-oxo-tetra-decanoyl-ACPNADP+ oxidoreductase | 12-methyl-3-oxo-tetra-decanoyl-ACP + H+ + NADPH <=> 12-methyl-3-hydroxy-tetra-decanoyl-ACP + NADP+ | cytosol | - | g.927.peg.421 | -
12-methyl-3-hydroxy-tetra-decanoyl-ACP hydro-lyase | 12-methyl-3-hydroxy-tetra-decanoyl-ACP => 12-methyl-trans-tetra-dec-2-enoyl-ACP + H2O | cytosol | - | unknown gene | -
12-methyl-trans-tetra-dec-2-enoyl-ACPNAD+ oxidoreductase (A-specific) | 12-methyl-trans-tetra-dec-2-enoyl-ACP + H+ + NADH => 12-methyl-tetra-decanoyl-ACP + NAD+ | cytosol | - | unknown gene | -
12-methyl-tetra-decanoyl-ACPmalonyl-[acyl-carrier-protein] C-acyltransferase (decarboxylating) | 12-methyl-tetra-decanoyl-ACP + H+ + Malonyl-[acyl-carrier protein] => 14-methyl-3-oxo-hexa-decanoyl-ACP + acyl carrier protein + CO2 | cytosol | - | unknown gene | -
14-methyl-3-oxo-hexa-decanoyl-ACPNADP+ oxidoreductase | 14-methyl-3-oxo-hexa-decanoyl-ACP + H+ + NADPH <=> 14-methyl-3-hydroxy-hexa-decanoyl-ACP + NADP+ | cytosol | - | g.927.peg.421 | -
14-methyl-3-hydroxy-hexa-decanoyl-ACP hydro-lyase | 14-methyl-3-hydroxy-hexa-decanoyl-ACP => 14-methyl-trans-hexa-dec-2-enoyl-ACP + H2O | cytosol | - | unknown gene | -
14mtpalm2eACP[c][e]:nad[c]P+ oxidoreductase (A-specific) | 14-methyl-trans-hexa-dec-2-enoyl-ACP + H+ + NADPH => 14-methyl-hexa-decanoyl-ACP + NADP+ | cytosol | - | unknown gene | -
acyl-[acyl-carrier-protein] synthetase  (n-C12:0) | acyl carrier protein + ATP + laurate => AMP + Dodecanoyl-ACP (n-C12:0ACP) + Diphosphate | cytosol | 6.2.1. | - | -
Fatty acid biosynthesis (n-C18:0), reversed | 7 acyl carrier protein + 7 CO2 + 8 H2O + 16 NADP+ + Octadecanoyl-ACP (n-C18:0ACP) => Acetoacetyl-ACP + 23 H+ + 7 Malonyl-[acyl-carrier protein] + 16 NADPH | cytosol | - | unknown gene | -
3-oxoacyl-[acyl-carrier-protein] reductase (n-C4:0) | Acetoacetyl-ACP + H+ + NADPH <=> (3R)-3-Hydroxyacyl-[acyl-carrier protein] + NADP+ | cytosol | 1.1.1.100 | g.927.peg.421 | -
11-methyl-dodecanoyl-ACPmalonyl-[acyl-carrier-protein] C-acyltransferase (decarboxylating) | 11-methyl-dodecanoyl-ACP + H+ + Malonyl-[acyl-carrier protein] => 13-methyl-3-oxo-tetra-decanoyl-ACP + acyl carrier protein + CO2 | cytosol | - | unknown gene | -
13-methyl-3-oxo-tetra-decanoyl-ACPNADP+ oxidoreductase | 13-methyl-3-oxo-tetra-decanoyl-ACP + H+ + NADPH <=> 13-methyl-3-hydroxy-tetra-decanoyl-ACP + NADP+ | cytosol | - | g.927.peg.421 | -
13-methyl-3-hydroxy-tetra-decanoyl-ACP hydro-lyase | 13-methyl-3-hydroxy-tetra-decanoyl-ACP => 13-methyl-trans-tetra-dec-2-enoyl-ACP + H2O | cytosol | - | unknown gene | -
13-methyl-trans-tetra-dec-2-enoyl-ACPNAD+ oxidoreductase (A-specific) | 13-methyl-trans-tetra-dec-2-enoyl-ACP + H+ + NADH => 13-methyl-tetra-decanoyl-ACP + NAD+ | cytosol | - | unknown gene | -
13-methyl-tetra-decanoyl-ACPmalonyl-[acyl-carrier-protein] C-acyltransferase (decarboxylating) | 13-methyl-tetra-decanoyl-ACP + H+ + Malonyl-[acyl-carrier protein] => 15-methyl-3-oxo-hexa-decanoyl-ACP + acyl carrier protein + CO2 | cytosol | - | unknown gene | -
15-methyl-3-oxo-hexa-decanoyl-ACPNADP+ oxidoreductase | 15-methyl-3-oxo-hexa-decanoyl-ACP + H+ + NADPH <=> 15-methyl-3-hydroxy-hexa-decanoyl-ACP + NADP+ | cytosol | - | g.927.peg.421 | -
15-methyl-3-hydroxy-hexa-decanoyl-ACP hydro-lyase | 15-methyl-3-hydroxy-hexa-decanoyl-ACP => 15-methyl-trans-hexa-dec-2-enoyl-ACP + H2O | cytosol | - | unknown gene | -
15mtpalm2eACP[c][e]:nad[c]P+ oxidoreductase (A-specific) | 15-methyl-trans-hexa-dec-2-enoyl-ACP + H+ + NADPH => 15-methyl-hexa-decanoyl-ACP + NADP+ | cytosol | - | unknown gene | -
3-methylbutanoyl-ACPmalonyl-[acyl-carrier-protein] C-acyltransferase (decarboxylating) | 3-methylbutanoyl-ACP,isovaleryl-ACP + H+ + Malonyl-[acyl-carrier protein] => 5-methyl-3-oxo-hexanoyl-ACP + acyl carrier protein + CO2 | cytosol | - | unknown gene | -
5-methyl-3-oxo-hexanoyl-ACPNADP+ oxidoreductase | 5-methyl-3-oxo-hexanoyl-ACP + H+ + NADPH <=> 5-methyl-3-hydroxy-hexanoyl-ACP + NADP+ | cytosol | - | g.927.peg.421 | -
5-methyl-3-hydroxy-hexanoyl-ACP hydro-lyase | 5-methyl-3-hydroxy-hexanoyl-ACP => 5-methyl-trans-hex-2-enoyl-ACP + H2O | cytosol | - | unknown gene | -
5mthex2eACP[c][e]:nad[c]P+ oxidoreductase (A-specific) | 5-methyl-trans-hex-2-enoyl-ACP + H+ + NADPH => 5-methyl-hexanoyl-ACP + NADP+ | cytosol | - | unknown gene | -
5-methyl-hexanoyl-ACPmalonyl-[acyl-carrier-protein] C-acyltransferase (decarboxylating) | 5-methyl-hexanoyl-ACP + H+ + Malonyl-[acyl-carrier protein] => 7-methyl-3-oxo-octanoyl-ACP + acyl carrier protein + CO2 | cytosol | - | unknown gene | -
7-methyl-3-oxo-octanoyl-ACPNADP+ oxidoreductase | 7-methyl-3-oxo-octanoyl-ACP + H+ + NADPH <=> 7-methyl-3-hydroxy-octanoyl-ACP + NADP+ | cytosol | - | g.927.peg.421 | -
7-methyl-3-hydroxy-octanoyl-ACP hydro-lyase | 7-methyl-3-hydroxy-octanoyl-ACP => 7-methyl-trans-oct-2-enoyl-ACP + H2O | cytosol | - | unknown gene | -
7mtoct2eACP[c][e]:nad[c]P+ oxidoreductase (A-specific) | 7-methyl-trans-oct-2-enoyl-ACP + H+ + NADPH => 7-methyl-octanoyl-ACP + NADP+ | cytosol | - | unknown gene | -
7-methyl-octanoyl-ACPmalonyl-[acyl-carrier-protein] C-acyltransferase (decarboxylating) | 7-methyl-octanoyl-ACP + H+ + Malonyl-[acyl-carrier protein] => 9-methyl-3-oxo-decanoyl-ACP + acyl carrier protein + CO2 | cytosol | - | unknown gene | -
9-methyl-3-oxo-decanoyl-ACPNADP+ oxidoreductase | 9-methyl-3-oxo-decanoyl-ACP + H+ + NADPH <=> 9-methyl-3-hydroxy-decanoyl-ACP + NADP+ | cytosol | - | g.927.peg.421 | -
9-methyl-3-hydroxy-decanoyl-ACP hydro-lyase | 9-methyl-3-hydroxy-decanoyl-ACP => 9-methyl-trans-dec-2-enoyl-ACP + H2O | cytosol | - | unknown gene | -
9-methyl-trans-dec-2-enoyl-ACPNAD+ oxidoreductase (A-specific) | 9-methyl-trans-dec-2-enoyl-ACP + H+ + NADH => 9-methyl-decanoyl-ACP + NAD+ | cytosol | - | unknown gene | -
9-methyl-decanoyl-ACPmalonyl-[acyl-carrier-protein] C-acyltransferase (decarboxylating) | 9-methyl-decanoyl-ACP + H+ + Malonyl-[acyl-carrier protein] => 11-methyl-3-oxo-dodecanoyl-ACP + acyl carrier protein + CO2 | cytosol | - | unknown gene | -
11-methyl-3-oxo-dodecanoyl-ACPNADP+ oxidoreductase | 11-methyl-3-oxo-dodecanoyl-ACP + H+ + NADPH <=> 11-methyl-3-hydroxy-dodecanoyl-ACP + NADP+ | cytosol | - | g.927.peg.421 | -
11-methyl-3-hydroxy-dodecanoyl-ACP hydro-lyase | 11-methyl-3-hydroxy-dodecanoyl-ACP => 11-methyl-trans-dodec-2-enoyl-ACP + H2O | cytosol | - | unknown gene | -
11-methyl-trans-dodec-2-enoyl-ACPNAD+ oxidoreductase (A-specific) | 11-methyl-trans-dodec-2-enoyl-ACP + H+ + NADH => 11-methyl-dodecanoyl-ACP + NAD+ | cytosol | - | unknown gene | -
4-methyl-3-oxo-hexanoyl-ACPmalonyl-[acyl-carrier-protein] C-acyltransferase (decarboxylating) | 2-methylbutanoyl-ACP,2-methylbutyryl-ACP + H+ + Malonyl-[acyl-carrier protein] => 4-methyl-3-oxo-hexanoyl-ACP + acyl carrier protein + CO2 | cytosol | - | unknown gene | -
4-methyl-3-oxo-hexanoyl-ACPNADP+ oxidoreductase | 4-methyl-3-oxo-hexanoyl-ACP + H+ + NADPH <=> 4-methyl-3-hydroxy-hexanoyl-ACP + NADP+ | cytosol | - | g.927.peg.421 | -
4-methyl-3-hydroxy-hexanoyl-ACP hydro-lyase | 4-methyl-3-hydroxy-hexanoyl-ACP => 4-methyl-trans-hex-2-enoyl-ACP + H2O | cytosol | - | unknown gene | -
4mthex2eACP[c][e]:nad[c]P+ oxidoreductase (A-specific) | 4-methyl-trans-hex-2-enoyl-ACP + H+ + NADPH => 4-methyl-hexanoyl-ACP + NADP+ | cytosol | - | unknown gene | -
4-methyl-hexanoyl-ACPmalonyl-[acyl-carrier-protein] C-acyltransferase (decarboxylating) | 4-methyl-hexanoyl-ACP + H+ + Malonyl-[acyl-carrier protein] => 6-methyl-3-oxo-octanoyl-ACP + acyl carrier protein + CO2 | cytosol | - | unknown gene | -
6-methyl-3-oxo-octanoyl-ACPNADP+ oxidoreductase | 6-methyl-3-oxo-octanoyl-ACP + H+ + NADPH <=> 6-methyl-3-hydroxy-octanoyl-ACP + NADP+ | cytosol | - | g.927.peg.421 | -
6-methyl-3-hydroxy-octanoyl-ACP hydro-lyase | 6-methyl-3-hydroxy-octanoyl-ACP => 6-methyl-trans-oct-2-enoyl-ACP + H2O | cytosol | - | unknown gene | -
6-methyl-trans-oct-2-enoyl-ACPNAD+ oxidoreductase (A-specific) | 6-methyl-trans-oct-2-enoyl-ACP + H+ + NADH => 6-methyl-octanoyl-ACP + NAD+ | cytosol | - | unknown gene | -
6-methyl-octanoyl-ACPmalonyl-[acyl-carrier-protein] C-acyltransferase (decarboxylating) | 6-methyl-octanoyl-ACP + H+ + Malonyl-[acyl-carrier protein] => 8-methyl-3-oxo-decanoyl-ACP + acyl carrier protein + CO2 | cytosol | - | unknown gene | -
8-methyl-3-oxo-decanoyl-ACPNADP+ oxidoreductase | 8-methyl-3-oxo-decanoyl-ACP + H+ + NADPH <=> 8-methyl-3-hydroxy-decanoyl-ACP + NADP+ | cytosol | - | g.927.peg.421 | -
8-methyl-3-hydroxy-decanoyl-ACP hydro-lyase | 8-methyl-3-hydroxy-decanoyl-ACP => 8-methyl-trans-dec-2-enoyl-ACP + H2O | cytosol | - | unknown gene | -
8-methyl-trans-dec-2-enoyl-ACPNAD+ oxidoreductase (A-specific) | 8-methyl-trans-dec-2-enoyl-ACP + H+ + NADH => 8-methyl-decanoyl-ACP + NAD+ | cytosol | - | unknown gene | -
8-methyl-decanoyl-ACPmalonyl-[acyl-carrier-protein] C-acyltransferase (decarboxylating) | 8-methyl-decanoyl-ACP + H+ + Malonyl-[acyl-carrier protein] => 10-methyl-3-oxo-dodecanoyl-ACP + acyl carrier protein + CO2 | cytosol | - | unknown gene | -
10-methyl-3-oxo-dodecanoyl-ACPNADP+ oxidoreductase | 10-methyl-3-oxo-dodecanoyl-ACP + H+ + NADPH <=> 10-methyl-3-hydroxy-dodecanoyl-ACP + NADP+ | cytosol | - | g.927.peg.421 | -

Genes: g.927.peg.421, g.927.peg.1758

Subsystem: Fatty acid synthesis